One subsystem of Gut microbiome atlas model msp_1111, a genome-scale metabolic model of [Clostridium] sp. CAG:568 (metagenomic species pangenome msp_1111): 17 reactions.
The model file names no subsystems; reactions are grouped by the subsystem or pathway that their identifiers have in BiGG, VMH, KEGG or MetaCyc, so a group may be only a fragment of its pathway.

- ATP + H+ + L-Tyrosine + tRNA(Tyr) -> PPi + AMP + L-Tyrosyl-tRNA(Tyr) in the cytosol. L-Tyrosine:tRNA(Tyr) ligase (AMP-forming) (EC 6.1.1.1), no gene assigned.
- ATP + L-Alanine + H+ + tRNA(Ala) -> PPi + AMP + L-Alanyl-tRNA in the cytosol. L-Alanine:tRNA(Ala) ligase (AMP-forming) (EC 6.1.1.7), no gene assigned.
- ATP + L-Arginine + H+ + tRNA(Arg) -> PPi + AMP + L-Arginyl-tRNA in the cytosol. L-Arginine:tRNA(Arg) ligase (AMP-forming) (EC 6.1.1.19), no gene assigned.
- ATP + H+ + L-Asparagine + tRNA(Asn) -> PPi + AMP + Asn-tRNA(Asn) in the cytosol. L-Asparagine:tRNA(Asn) ligase (AMP-forming) (EC 6.1.1.22), no gene assigned.
- ATP + H+ + L-Cysteine + tRNA(Cys) -> PPi + AMP + L-Cysteinyl-tRNA(Cys) in the cytosol. L-Cysteine:tRNA(Cys) ligase (AMP-forming) (EC 6.1.1.16), no gene assigned.
- ATP + Glycine + H+ + tRNA(Gly) -> PPi + AMP + Glycyl-tRNA(Gly) in the cytosol. Glycine:tRNA(Gly) ligase (AMP-forming) (EC 6.1.1.14), no gene assigned.
- ATP + H+ + L-Histidine + tRNA(His) -> PPi + AMP + L-Histidyl-tRNA(His) in the cytosol. L-Histidine:tRNA(His) ligase (AMP-forming) (EC 6.1.1.21), no gene assigned.
- ATP + H+ + L-Isoleucine + tRNA(Ile) -> PPi + AMP + L-Isoleucyl-tRNA(Ile) in the cytosol. L-Isoleucine:tRNA(Ile) ligase (AMP-forming) (EC 6.1.1.5), no gene assigned.
- ATP + H+ + L-Leucine + tRNA(Leu) -> PPi + AMP + L-Leucyl-tRNA in the cytosol. L-Leucine:tRNA(Leu) ligase (AMP-forming) (EC 6.1.1.4), no gene assigned.
- ATP + L-Methionine + H+ + tRNA(Met) -> PPi + AMP + L-Methionyl-tRNA in the cytosol. L-Methionine:tRNAMet ligase (AMP-forming) (EC 6.1.1.10), no gene assigned.
- ATP + L-Phenylalanine + H+ + tRNA(Phe) -> PPi + AMP + L-Phenylalanyl-tRNA(Phe) in the cytosol. L-Phenylalanine:tRNA(Ala) ligase (AMP-forming) (EC 6.1.1.20), no gene assigned.
- ATP + H+ + L-Proline + tRNA(Pro) -> PPi + AMP + L-Prolyl-tRNA(Pro) in the cytosol. L-Proline:tRNA(Pro) ligase (AMP-forming) (EC 6.1.1.15), no gene assigned.
- ATP + L-Serine + tRNA(Ser) -> PPi + AMP + L-Seryl-tRNA(Ser) in the cytosol. L-Serine:tRNA(Ser) ligase (AMP-forming) (EC 6.1.1.11), no gene assigned.
- ATP + L-Threonine + tRNA(Thr) -> PPi + AMP + L-Threonyl-tRNA(Thr) in the cytosol. L-Threonine:tRNA(Thr) ligase (AMP-forming) (EC 6.1.1.3), no gene assigned.
- ATP + L-Tryptophan + H+ + tRNA(Trp) -> PPi + AMP + L-Tryptophanyl-tRNA(Trp) in the cytosol. L-Tryptophan -tRNA(Trp) ligase (AMP-forming) (EC 6.1.1.2), no gene assigned.
- ATP + H+ + L-Valine + tRNA(Val) -> PPi + AMP + L-Valyl-tRNA(Val) in the cytosol. L-Valine:tRNAVal ligase (AMP-forming) (EC 6.1.1.9), no gene assigned.
- ATP + L-Aspartate + H+ + tRNA(Asp) -> PPi + AMP + L-Aspartyl-tRNA(Asp) in the cytosol. L-Aspartate:tRNA(Asp) ligase (AMP-forming) (EC 6.1.1.12, 6.1.1.23), no gene assigned.

Subsystem: Aminoacyl-tRNA biosynthesis